Results_151006_Aerobic_0.25_iMM904_NADcorrected_1127_FTHFLm_Rintala_Aerobic (tlawrence3/Tasmanian-Devil): Tryptophan metabolism
Organism: Saccharomyces cerevisiae S288C
9 reactions and 8 genes.
The model file names no subsystems; reactions are grouped by the subsystem or pathway that their identifiers have in BiGG, VMH, KEGG or MetaCyc, so a group may be only a fragment of its pathway.

1. Acetyl CoA C acetyltransferase  mitochondrial, EC 2.3.1.9
   2 Acetyl_CoA → Acetoacetyl_CoA + Coenzyme_A  (mitochondrion)
   Genes: ERG10 [YPL028W]

2. L Tryptophanoxygen 2 3 oxidoreductase  decyclizing, EC 1.13.11.11, 1.13.11.52
   O2 + L_Tryptophan → L_Formylkynurenine  (cytosol)
   Genes: BNA2 [YJR078W]

3. N Formyl L kynurenine amidohydrolase, EC 3.5.1.9
   L_Formylkynurenine + H2O → L_Kynurenine + Formate + H  (cytosol)
   Genes: BNA7 [YDR428C]

4. Kynureninase, EC 3.7.1.3
   L_Kynurenine + H2O → L_Alanine + Anthranilate + H  (cytosol)
   Genes: BNA5 [YLR231C]

5. Kynurenine 3 monooxygenase, EC 1.14.13.9
   L_Kynurenine + H + Nicotinamide adenine dinucleotide phosphate reduced + O2 → H2O + 3 Hydroxy L kynurenine + Nicotinamide adenine dinucleotide phosphate  (cytosol)
   Genes: BNA4 [YBL098W]

6. 3 Hydroxy L kynurenine hydrolase, EC 3.7.1.3
   H2O + 3 Hydroxy L kynurenine → 3_Hydroxyanthranilate + L_Alanine  (cytosol)
   Genes: BNA5 [YLR231C]

7. 3 hydroxyanthranilate 3 4 dioxygenase, EC 1.13.11.6
   3_Hydroxyanthranilate + O2 → 2 Amino 3 carboxymuconate semialdehyde + H  (cytosol)
   Genes: BNA1 [YJR025C]

8. Quinolinate Synthase  Eukaryotic
   2 Amino 3 carboxymuconate semialdehyde → H2O + H + Quinolinate  (cytosol)

9. Tryptophan transaminase, EC 2.6.1.27
   2_Oxoglutarate + L_Tryptophan ⇌ L_Glutamate + Indolepyruvate  (cytosol)
   Genes: ARO8 [YGL202W] or ARO9 [YHR137W]

Genes: BNA1, ERG10, BNA7, BNA5, BNA4, BNA2, ARO8, ARO9